L-tryptophan degradation V (side chain pathway) in an organism or community that the file does not name
Subsystem of filtered-Reactions.tbl (DriesClose/Validation-PaRMMoSaHN), a genome-scale metabolic model of an organism or community that the file does not name. It holds 22 reactions and 6 genes.

1. Ethanol:NAD+ oxidoreductase, EC 1.1.1.1
   NAD + Ethanol <-> H+ + NADH + Acetaldehyde  (cytosol)
   Genes: OCPOBL_06535 or OCPOBL_08295 or OCPOBL_15640

2. Acetaldehyde:NAD+ oxidoreductase, EC 1.2.1.3, 1.1.1.70
   H2O + NAD + Acetaldehyde -> 2 H+ + NADH + Acetate  (cytosol)
   Genes: OCPOBL_10960

3. 3-aminopropanal:NAD+ oxidoreductase, EC 1.2.1.3, 1.1.1.70
   2 H+ + NADH + beta-Alanine <-> H2O + NAD + 3-Aminopropanal  (cytosol)
   Genes: OCPOBL_10960

4. Glycerol:NAD+ oxidoreductase, EC 1.1.1.1
   NAD + Glycerol <-> H+ + NADH + D-Glyceraldehyde  (cytosol)
   Genes: OCPOBL_02805 or OCPOBL_03470 or OCPOBL_06535 or OCPOBL_08295 or OCPOBL_15640

5. Retinol:NAD+ oxidoreductase, EC 1.1.1.1
   NAD + Retinol <-> H+ + NADH + Retinal  (cytosol)
   Genes: OCPOBL_06535 or OCPOBL_08295 or OCPOBL_15640

6. Propane-1,3-diol:NAD+ 1-oxidoreductase, EC 1.1.1.1
   H+ + NADH + Propanal <-> NAD + Optal  (cytosol)
   Genes: OCPOBL_06535 or OCPOBL_08295 or OCPOBL_10960 or OCPOBL_15640

7. Phenylethylalcohol:NAD+ oxidoreductase, EC 1.1.1.1
   NAD + 2-phenylethanol <-> H+ + NADH + alpha-Tolualdehyde  (cytosol)
   Genes: OCPOBL_06535 or OCPOBL_08295 or OCPOBL_15640

8. 3,4-Dihydroxyphenylacetaldehyde:NAD+ oxidoreductase, EC 1.2.1.3, 1.1.1.70
   H2O + NAD + Protocatechuatealdehyde <-> 2 H+ + NADH + Homoprotocatechuate  (cytosol)
   Genes: OCPOBL_10960

9. 4-Hydroxyphenylethanol:NAD+ oxidoreductase, EC 1.1.1.1
   NAD + Tyrosol <-> H+ + NADH + 4-Hydroxyphenylacetaldehyde  (cytosol)
   Genes: OCPOBL_06535 or OCPOBL_08295 or OCPOBL_15640

10. rxn03282, EC 1.1.1.1
   NAD + 5beta-Cholestane-3alpha,7alpha,26-triol <-> H+ + NADH + 3alpha,7alpha-Dihydroxy-5beta-cholestan-26-al  (cytosol)
   Genes: OCPOBL_06535 or OCPOBL_08295 or OCPOBL_15640

11. 3,4-Dihydroxyphenylethyleneglycol:NAD+ oxidoreductase, EC 1.1.1.1
   NAD + 3,4-Dihydroxyphenylethyleneglycol <-> H+ + NADH + 3,4-Dihydroxymandelaldehyde  (cytosol)
   Genes: OCPOBL_06535 or OCPOBL_08295 or OCPOBL_15640

12. 3,4-Dihydroxymandelaldehyde:NAD+ oxidoreductase, EC 1.2.1.3, 1.1.1.70
   H2O + NAD + 3,4-Dihydroxymandelaldehyde <-> 2 H+ + NADH + Dihydroxymandelic acid  (cytosol)
   Genes: OCPOBL_10960

13. 3-Methoxy-4-hydroxyphenylglycolaldehyde:NAD+ oxidoreductase, EC 1.2.1.3, 1.1.1.70
   H2O + NAD + 3-Methoxy-4-hydroxyphenylglycolaldehyde <-> 2 H+ + NADH + Vanillylmandelic acid  (cytosol)
   Genes: OCPOBL_10960

14. 3-Methylbutanol:NAD(P) oxidoreductase, EC 1.1.1.1
   NAD + Isoamyl alcohol <-> H+ + NADH + 3-Methylbutanal  (cytosol)
   Genes: OCPOBL_06535 or OCPOBL_08295 or OCPOBL_15640

15. 1-hydroxymethylnaphthalene:NAD+ oxidoreductase, EC 1.1.1.1
   NAD + 1-Naphthalenemethanol <-> H+ + NADH + 1-Naphthaldehyde  (cytosol)
   Genes: OCPOBL_06535 or OCPOBL_08295 or OCPOBL_15640

16. (2-naphthyl)methanol:NAD+ oxidoreductase, EC 1.1.1.1
   NAD + (2-Naphthyl)methanol <-> H+ + NADH + 2-Naphthaldehyde  (cytosol)
   Genes: OCPOBL_06535 or OCPOBL_08295 or OCPOBL_15640

17. Trichloroethanol:NAD+ oxidoreductase, EC 1.1.1.1
   H+ + NADH + Chloral hydrate -> H2O + NAD + Trichloroethanol  (cytosol)
   Genes: OCPOBL_06535 or OCPOBL_08295 or OCPOBL_15640

18. alcophosphamide:NAD+ oxidoreductase, EC 1.1.1.1
   H+ + NADH + Aldophosphamide <-> NAD + Alcophosphamide  (cytosol)
   Genes: OCPOBL_06535 or OCPOBL_08295 or OCPOBL_15640

19. 2-phenyl-1,3-propanediol monocarbamate:NAD+ oxidoreductase, EC 1.1.1.1
   NAD + 2-Phenyl-1,3-propanediol monocarbamate <-> H+ + NADH + 3-Carbamoyl-2-phenylpropionaldehyde  (cytosol)
   Genes: OCPOBL_06535 or OCPOBL_08295 or OCPOBL_15640

20. 4-hydroxy-5-phenyltetrahydro-1,3-oxazin-2-one:NAD+ oxidoreductase, EC 1.1.1.1
   NAD + 4-Hydroxy-5-phenyltetrahydro-1,3-oxazin-2-one <-> H+ + NADH + 5-Phenyl-1,3-oxazinane-2,4-dione  (cytosol)
   Genes: OCPOBL_06535 or OCPOBL_08295 or OCPOBL_15640

21. trans-3-Chloro-2-propene-1-ol:NAD+ oxidoreductase, EC 1.1.1.1
   NAD + trans-3-Chloro-2-propene-1-ol <-> H+ + NADH + 3-Chloroallyl aldehyde  (cytosol)
   Genes: OCPOBL_06535 or OCPOBL_08295 or OCPOBL_15640

22. cis-3-Chloro-2-propene-1-ol:NAD+ oxidoreductase, EC 1.1.1.1
   NAD + cis-3-Chloro-2-propene-1-ol <-> H+ + NADH + cis-3-Chloroallyl aldehyde  (cytosol)
   Genes: OCPOBL_06535 or OCPOBL_08295 or OCPOBL_15640